Group IIF secretory phospholipase A2 (gene PLA2G2F, UniProt Q9BZM2, HMDBP00059, locus 1p35); also called GIIF sPLA2, Phosphatidylcholine 2-acylhydrolase 2F, sPLA2-IIF (part 5 of 11)

Organism: Homo sapiens

Associated metabolites:
PC(18:2(9Z,12Z)/18:2(10E,12Z)+=O(9)); PC(18:2(9Z,12Z)/18:2(9Z,11E)+=O(13)); PC(18:2(9Z,12Z)/18:3(10,12,15)-OH(9)); PC(18:2(9Z,12Z)/18:3(9,11,15)-OH(13)); PC(18:2(9Z,12Z)/19:0); PC(18:2(9Z,12Z)/20:3(5Z,11Z,14Z)-O(8,9)); PC(18:2(9Z,12Z)/20:3(5Z,8Z,11Z)-O(14R,15S)); PC(18:2(9Z,12Z)/20:3(5Z,8Z,14Z)-O(11S,12R)); PC(18:2(9Z,12Z)/20:3(6,8,11)-OH(5)); PC(18:2(9Z,12Z)/20:3(8Z,11Z,14Z)-2OH(5,6)); PC(18:2(9Z,12Z)/20:3(8Z,11Z,14Z)-O(5,6)); PC(18:2(9Z,12Z)/20:4(5E,8Z,12Z,14Z)-OH(11R)); PC(18:2(9Z,12Z)/20:4(5Z,7E,11Z,14Z)-OH(9)); PC(18:2(9Z,12Z)/20:4(5Z,8Z,10E,14Z)-OH(12S)); PC(18:2(9Z,12Z)/20:4(5Z,8Z,11Z,13E)+=O(15)); PC(18:2(9Z,12Z)/20:4(5Z,8Z,11Z,13E)-OH(15S)); PC(18:2(9Z,12Z)/20:4(5Z,8Z,11Z,14Z)-OH(16R)); PC(18:2(9Z,12Z)/20:4(5Z,8Z,11Z,14Z)-OH(17)); PC(18:2(9Z,12Z)/20:4(5Z,8Z,11Z,14Z)-OH(18R)); PC(18:2(9Z,12Z)/20:4(5Z,8Z,11Z,14Z)-OH(19S)); PC(18:2(9Z,12Z)/20:4(5Z,8Z,11Z,14Z)-OH(20)); PC(18:2(9Z,12Z)/20:4(6E,8Z,11Z,13E)-2OH(5S,15S)); PC(18:2(9Z,12Z)/20:4(6E,8Z,11Z,14Z)+=O(5)); PC(18:2(9Z,12Z)/20:4(6E,8Z,11Z,14Z)-OH(5S)); PC(18:2(9Z,12Z)/20:4(6Z,8E,10E,14Z)-2OH(5S,12R)); PC(18:2(9Z,12Z)/20:4(7E,9E,11Z,13E)-3OH(5S,6R,15S)); PC(18:2(9Z,12Z)/20:4(8Z,11Z,14Z,17Z)-2OH(5S,6R)); PC(18:2(9Z,12Z)/20:5(5Z,8Z,10E,14Z,17Z)-OH(12)); PC(18:2(9Z,12Z)/20:5(5Z,8Z,11Z,14Z,16E)-OH(18)); PC(18:2(9Z,12Z)/20:5(5Z,8Z,11Z,14Z,16E)-OH(18R)); PC(18:2(9Z,12Z)/20:5(6E,8Z,11Z,14Z,17Z)-OH(5)); PC(18:2(9Z,12Z)/20:5(7Z,9Z,11E,13E,17Z)-3OH(5,6,15)); PC(18:2(9Z,12Z)/22:5(4Z,7Z,10Z,13Z,19Z)-O(16,17)); PC(18:2(9Z,12Z)/22:6(4Z,7Z,10Z,12E,16Z,19Z)-OH(14)); PC(18:2(9Z,12Z)/22:6(4Z,7Z,10Z,13E,15E,19Z)-OH(17)); PC(18:2(9Z,12Z)/22:6(4Z,7Z,11E,13Z,15E,19Z)-2OH(10S,17)); PC(18:2(9Z,12Z)/22:6(4Z,8Z,10Z,13Z,16Z,19Z)-OH(7)); PC(18:2(9Z,12Z)/22:6(5Z,7Z,10Z,13Z,16Z,19Z)-OH(4)); PC(18:2(9Z,12Z)/22:6(5Z,8E,10Z,13Z,15E,19Z)-2OH(7S, 17S)); PC(18:2(9Z,12Z)/5-iso PGF2VI); PC(18:2(9Z,12Z)/6 keto-PGF1alpha); PC(18:2(9Z,12Z)/LTE4); PC(18:2(9Z,12Z)/PGD1); PC(18:2(9Z,12Z)/PGD2); PC(18:2(9Z,12Z)/PGE1); PC(18:2(9Z,12Z)/PGE2); PC(18:2(9Z,12Z)/PGF1alpha); PC(18:2(9Z,12Z)/PGJ2); PC(18:2(9Z,12Z)/TXB2); PC(18:3(10,12,15)-OH(9)/14:0); PC(18:3(10,12,15)-OH(9)/14:1(9Z)); PC(18:3(10,12,15)-OH(9)/15:0); PC(18:3(10,12,15)-OH(9)/16:0); PC(18:3(10,12,15)-OH(9)/16:1(9Z)); PC(18:3(10,12,15)-OH(9)/17:0); PC(18:3(10,12,15)-OH(9)/18:0); PC(18:3(10,12,15)-OH(9)/18:1(11Z)); PC(18:3(10,12,15)-OH(9)/18:1(9Z)); PC(18:3(10,12,15)-OH(9)/18:2(9Z,12Z)); PC(18:3(10,12,15)-OH(9)/18:3(6Z,9Z,12Z)); PC(18:3(10,12,15)-OH(9)/18:3(9Z,12Z,15Z)); PC(18:3(10,12,15)-OH(9)/18:4(6Z,9Z,12Z,15Z)); PC(18:3(10,12,15)-OH(9)/20:0); PC(18:3(10,12,15)-OH(9)/20:1(11Z)); PC(18:3(10,12,15)-OH(9)/20:2(11Z,14Z)); PC(18:3(10,12,15)-OH(9)/20:3(5Z,8Z,11Z)); PC(18:3(10,12,15)-OH(9)/20:3(8Z,11Z,14Z)); PC(18:3(10,12,15)-OH(9)/20:4(5Z,8Z,11Z,14Z)); PC(18:3(10,12,15)-OH(9)/20:4(8Z,11Z,14Z,17Z)); PC(18:3(10,12,15)-OH(9)/20:5(5Z,8Z,11Z,14Z,17Z)); PC(18:3(10,12,15)-OH(9)/22:0); PC(18:3(10,12,15)-OH(9)/22:1(13Z)); PC(18:3(10,12,15)-OH(9)/22:2(13Z,16Z)); PC(18:3(10,12,15)-OH(9)/22:3(10Z,13Z,16Z)); PC(18:3(10,12,15)-OH(9)/22:4(7Z,10Z,13Z,16Z)); PC(18:3(10,12,15)-OH(9)/22:5(4Z,7Z,10Z,13Z,16Z)); PC(18:3(10,12,15)-OH(9)/22:5(7Z,10Z,13Z,16Z,19Z)); PC(18:3(10,12,15)-OH(9)/22:6(4Z,7Z,10Z,13Z,16Z,19Z)); PC(18:3(10,12,15)-OH(9)/24:0); PC(18:3(10,12,15)-OH(9)/24:1(15Z)); PC(18:3(10,12,15)-OH(9)/2:0); PC(18:3(10,12,15)-OH(9)/DiMe(11,3)); PC(18:3(10,12,15)-OH(9)/DiMe(11,5)); PC(18:3(10,12,15)-OH(9)/DiMe(13,5)); PC(18:3(10,12,15)-OH(9)/DiMe(9,3)); PC(18:3(10,12,15)-OH(9)/DiMe(9,5)); PC(18:3(10,12,15)-OH(9)/P-16:0); PC(18:3(10,12,15)-OH(9)/P-18:0); PC(18:3(10,12,15)-OH(9)/P-18:1(11Z)); PC(18:3(10,12,15)-OH(9)/P-18:1(9Z)); PC(18:3(6Z,9Z,12Z)/18:1(12Z)-2OH(9,10)); PC(18:3(6Z,9Z,12Z)/18:1(12Z)-O(9S,10R)); PC(18:3(6Z,9Z,12Z)/18:1(9Z)-O(12,13)); PC(18:3(6Z,9Z,12Z)/18:2(10E,12Z)+=O(9)); PC(18:3(6Z,9Z,12Z)/18:2(9Z,11E)+=O(13)); PC(18:3(6Z,9Z,12Z)/18:3(10,12,15)-OH(9)); PC(18:3(6Z,9Z,12Z)/18:3(9,11,15)-OH(13)); PC(18:3(6Z,9Z,12Z)/20:3(5Z,11Z,14Z)-O(8,9)); PC(18:3(6Z,9Z,12Z)/20:3(5Z,8Z,11Z)-O(14R,15S)); PC(18:3(6Z,9Z,12Z)/20:3(5Z,8Z,14Z)-O(11S,12R)); PC(18:3(6Z,9Z,12Z)/20:3(6,8,11)-OH(5)); PC(18:3(6Z,9Z,12Z)/20:3(8Z,11Z,14Z)-2OH(5,6)); PC(18:3(6Z,9Z,12Z)/20:3(8Z,11Z,14Z)-O(5,6)); PC(18:3(6Z,9Z,12Z)/20:4(5E,8Z,12Z,14Z)-OH(11R)); PC(18:3(6Z,9Z,12Z)/20:4(5Z,7E,11Z,14Z)-OH(9)); PC(18:3(6Z,9Z,12Z)/20:4(5Z,8Z,10E,14Z)-OH(12S)); PC(18:3(6Z,9Z,12Z)/20:4(5Z,8Z,11Z,13E)+=O(15)); PC(18:3(6Z,9Z,12Z)/20:4(5Z,8Z,11Z,13E)-OH(15S)); PC(18:3(6Z,9Z,12Z)/20:4(5Z,8Z,11Z,14Z)-OH(16R)); PC(18:3(6Z,9Z,12Z)/20:4(5Z,8Z,11Z,14Z)-OH(17)); PC(18:3(6Z,9Z,12Z)/20:4(5Z,8Z,11Z,14Z)-OH(18R)); PC(18:3(6Z,9Z,12Z)/20:4(5Z,8Z,11Z,14Z)-OH(19S)); PC(18:3(6Z,9Z,12Z)/20:4(5Z,8Z,11Z,14Z)-OH(20)); PC(18:3(6Z,9Z,12Z)/20:4(6E,8Z,11Z,13E)-2OH(5S,15S)); PC(18:3(6Z,9Z,12Z)/20:4(6E,8Z,11Z,14Z)+=O(5)); PC(18:3(6Z,9Z,12Z)/20:4(6E,8Z,11Z,14Z)-OH(5S)); PC(18:3(6Z,9Z,12Z)/20:4(6Z,8E,10E,14Z)-2OH(5S,12R)); PC(18:3(6Z,9Z,12Z)/20:4(7E,9E,11Z,13E)-3OH(5S,6R,15S)); PC(18:3(6Z,9Z,12Z)/20:4(8Z,11Z,14Z,17Z)-2OH(5S,6R)); PC(18:3(6Z,9Z,12Z)/20:5(5Z,8Z,10E,14Z,17Z)-OH(12)); PC(18:3(6Z,9Z,12Z)/20:5(5Z,8Z,11Z,14Z,16E)-OH(18)); PC(18:3(6Z,9Z,12Z)/20:5(5Z,8Z,11Z,14Z,16E)-OH(18R)); PC(18:3(6Z,9Z,12Z)/20:5(6E,8Z,11Z,14Z,17Z)-OH(5)); PC(18:3(6Z,9Z,12Z)/20:5(7Z,9Z,11E,13E,17Z)-3OH(5,6,15)); PC(18:3(6Z,9Z,12Z)/22:5(4Z,7Z,10Z,13Z,19Z)-O(16,17)); PC(18:3(6Z,9Z,12Z)/22:6(4Z,7Z,10Z,12E,16Z,19Z)-OH(14)); PC(18:3(6Z,9Z,12Z)/22:6(4Z,7Z,10Z,13E,15E,19Z)-OH(17)); PC(18:3(6Z,9Z,12Z)/22:6(4Z,7Z,11E,13Z,15E,19Z)-2OH(10S,17)); PC(18:3(6Z,9Z,12Z)/22:6(4Z,8Z,10Z,13Z,16Z,19Z)-OH(7)); PC(18:3(6Z,9Z,12Z)/22:6(5Z,7Z,10Z,13Z,16Z,19Z)-OH(4)); PC(18:3(6Z,9Z,12Z)/22:6(5Z,8E,10Z,13Z,15E,19Z)-2OH(7S, 17S)); PC(18:3(6Z,9Z,12Z)/5-iso PGF2VI); PC(18:3(6Z,9Z,12Z)/6 keto-PGF1alpha); PC(18:3(6Z,9Z,12Z)/LTE4); PC(18:3(6Z,9Z,12Z)/PGD1); PC(18:3(6Z,9Z,12Z)/PGD2); PC(18:3(6Z,9Z,12Z)/PGE1); PC(18:3(6Z,9Z,12Z)/PGE2); PC(18:3(6Z,9Z,12Z)/PGF1alpha); PC(18:3(6Z,9Z,12Z)/PGF2alpha); PC(18:3(6Z,9Z,12Z)/PGJ2); PC(18:3(6Z,9Z,12Z)/TXB2); PC(18:3(9,11,15)-OH(13)/14:0); PC(18:3(9,11,15)-OH(13)/14:1(9Z)); PC(18:3(9,11,15)-OH(13)/15:0); PC(18:3(9,11,15)-OH(13)/16:0); PC(18:3(9,11,15)-OH(13)/16:1(9Z)); PC(18:3(9,11,15)-OH(13)/17:0); PC(18:3(9,11,15)-OH(13)/18:0); PC(18:3(9,11,15)-OH(13)/18:1(11Z)); PC(18:3(9,11,15)-OH(13)/18:1(9Z)); PC(18:3(9,11,15)-OH(13)/18:2(9Z,12Z)); PC(18:3(9,11,15)-OH(13)/18:3(6Z,9Z,12Z)); PC(18:3(9,11,15)-OH(13)/18:3(9Z,12Z,15Z)); PC(18:3(9,11,15)-OH(13)/18:4(6Z,9Z,12Z,15Z)); PC(18:3(9,11,15)-OH(13)/20:0); PC(18:3(9,11,15)-OH(13)/20:1(11Z)); PC(18:3(9,11,15)-OH(13)/20:2(11Z,14Z)); PC(18:3(9,11,15)-OH(13)/20:3(5Z,8Z,11Z)); PC(18:3(9,11,15)-OH(13)/20:3(8Z,11Z,14Z)); PC(18:3(9,11,15)-OH(13)/20:4(5Z,8Z,11Z,14Z)); PC(18:3(9,11,15)-OH(13)/20:4(8Z,11Z,14Z,17Z)); PC(18:3(9,11,15)-OH(13)/20:5(5Z,8Z,11Z,14Z,17Z)); PC(18:3(9,11,15)-OH(13)/22:0); PC(18:3(9,11,15)-OH(13)/22:1(13Z)); PC(18:3(9,11,15)-OH(13)/22:2(13Z,16Z)); PC(18:3(9,11,15)-OH(13)/22:3(10Z,13Z,16Z)); PC(18:3(9,11,15)-OH(13)/22:4(7Z,10Z,13Z,16Z)); PC(18:3(9,11,15)-OH(13)/22:5(4Z,7Z,10Z,13Z,16Z)); PC(18:3(9,11,15)-OH(13)/22:5(7Z,10Z,13Z,16Z,19Z)); PC(18:3(9,11,15)-OH(13)/22:6(4Z,7Z,10Z,13Z,16Z,19Z)); PC(18:3(9,11,15)-OH(13)/24:0); PC(18:3(9,11,15)-OH(13)/24:1(15Z)); PC(18:3(9,11,15)-OH(13)/2:0); PC(18:3(9,11,15)-OH(13)/DiMe(11,3)); PC(18:3(9,11,15)-OH(13)/DiMe(11,5)); PC(18:3(9,11,15)-OH(13)/DiMe(13,5)); PC(18:3(9,11,15)-OH(13)/DiMe(9,3)); PC(18:3(9,11,15)-OH(13)/DiMe(9,5)); PC(18:3(9,11,15)-OH(13)/P-16:0); PC(18:3(9,11,15)-OH(13)/P-18:0); PC(18:3(9,11,15)-OH(13)/P-18:1(11Z)); PC(18:3(9,11,15)-OH(13)/P-18:1(9Z)); PC(18:3(9Z,12Z,15Z)/18:1(12Z)-2OH(9,10)); PC(18:3(9Z,12Z,15Z)/18:1(12Z)-O(9S,10R)); PC(18:3(9Z,12Z,15Z)/18:1(9Z)-O(12,13)); PC(18:3(9Z,12Z,15Z)/18:2(10E,12Z)+=O(9)); PC(18:3(9Z,12Z,15Z)/18:2(9Z,11E)+=O(13)); PC(18:3(9Z,12Z,15Z)/18:3(10,12,15)-OH(9)); PC(18:3(9Z,12Z,15Z)/18:3(9,11,15)-OH(13)); PC(18:3(9Z,12Z,15Z)/19:0); PC(18:3(9Z,12Z,15Z)/19:1(9Z)); PC(18:3(9Z,12Z,15Z)/20:3(5Z,11Z,14Z)-O(8,9)); PC(18:3(9Z,12Z,15Z)/20:3(5Z,8Z,11Z)-O(14R,15S)); PC(18:3(9Z,12Z,15Z)/20:3(5Z,8Z,14Z)-O(11S,12R)); PC(18:3(9Z,12Z,15Z)/20:3(6,8,11)-OH(5)); PC(18:3(9Z,12Z,15Z)/20:3(8Z,11Z,14Z)-2OH(5,6)); PC(18:3(9Z,12Z,15Z)/20:3(8Z,11Z,14Z)-O(5,6)); PC(18:3(9Z,12Z,15Z)/20:4(5E,8Z,12Z,14Z)-OH(11R)); PC(18:3(9Z,12Z,15Z)/20:4(5Z,7E,11Z,14Z)-OH(9)); PC(18:3(9Z,12Z,15Z)/20:4(5Z,8Z,10E,14Z)-OH(12S)); PC(18:3(9Z,12Z,15Z)/20:4(5Z,8Z,11Z,13E)+=O(15)); PC(18:3(9Z,12Z,15Z)/20:4(5Z,8Z,11Z,13E)-OH(15S)); PC(18:3(9Z,12Z,15Z)/20:4(5Z,8Z,11Z,14Z)-OH(16R)); PC(18:3(9Z,12Z,15Z)/20:4(5Z,8Z,11Z,14Z)-OH(17)); PC(18:3(9Z,12Z,15Z)/20:4(5Z,8Z,11Z,14Z)-OH(18R)); PC(18:3(9Z,12Z,15Z)/20:4(5Z,8Z,11Z,14Z)-OH(19S)); PC(18:3(9Z,12Z,15Z)/20:4(5Z,8Z,11Z,14Z)-OH(20)); PC(18:3(9Z,12Z,15Z)/20:4(6E,8Z,11Z,13E)-2OH(5S,15S)); PC(18:3(9Z,12Z,15Z)/20:4(6E,8Z,11Z,14Z)+=O(5)); PC(18:3(9Z,12Z,15Z)/20:4(6E,8Z,11Z,14Z)-OH(5S)); PC(18:3(9Z,12Z,15Z)/20:4(6Z,8E,10E,14Z)-2OH(5S,12R)); PC(18:3(9Z,12Z,15Z)/20:4(7E,9E,11Z,13E)-3OH(5S,6R,15S)); PC(18:3(9Z,12Z,15Z)/20:4(8Z,11Z,14Z,17Z)-2OH(5S,6R)); PC(18:3(9Z,12Z,15Z)/20:5(5Z,8Z,10E,14Z,17Z)-OH(12)); PC(18:3(9Z,12Z,15Z)/20:5(5Z,8Z,11Z,14Z,16E)-OH(18)); PC(18:3(9Z,12Z,15Z)/20:5(5Z,8Z,11Z,14Z,16E)-OH(18R)); PC(18:3(9Z,12Z,15Z)/20:5(6E,8Z,11Z,14Z,17Z)-OH(5)); PC(18:3(9Z,12Z,15Z)/20:5(7Z,9Z,11E,13E,17Z)-3OH(5,6,15)); PC(18:3(9Z,12Z,15Z)/22:5(4Z,7Z,10Z,13Z,19Z)-O(16,17)); PC(18:3(9Z,12Z,15Z)/22:6(4Z,7Z,10Z,12E,16Z,19Z)-OH(14)); PC(18:3(9Z,12Z,15Z)/22:6(4Z,7Z,10Z,13E,15E,19Z)-OH(17)); PC(18:3(9Z,12Z,15Z)/22:6(4Z,7Z,11E,13Z,15E,19Z)-2OH(10S,17)); PC(18:3(9Z,12Z,15Z)/22:6(4Z,8Z,10Z,13Z,16Z,19Z)-OH(7)); PC(18:3(9Z,12Z,15Z)/22:6(5Z,7Z,10Z,13Z,16Z,19Z)-OH(4)); PC(18:3(9Z,12Z,15Z)/22:6(5Z,8E,10Z,13Z,15E,19Z)-2OH(7S, 17S)); PC(18:3(9Z,12Z,15Z)/5-iso PGF2VI); PC(18:3(9Z,12Z,15Z)/6 keto-PGF1alpha); PC(18:3(9Z,12Z,15Z)/LTE4); PC(18:3(9Z,12Z,15Z)/PGD1); PC(18:3(9Z,12Z,15Z)/PGD2); PC(18:3(9Z,12Z,15Z)/PGE1); PC(18:3(9Z,12Z,15Z)/PGE2); PC(18:3(9Z,12Z,15Z)/PGF1alpha); PC(18:3(9Z,12Z,15Z)/PGF2alpha); PC(18:3(9Z,12Z,15Z)/PGJ2); PC(18:3(9Z,12Z,15Z)/TXB2); PC(18:4(6Z,9Z,12Z,15Z)/18:1(12Z)-2OH(9,10)); PC(18:4(6Z,9Z,12Z,15Z)/18:1(12Z)-O(9S,10R)); PC(18:4(6Z,9Z,12Z,15Z)/18:1(9Z)-O(12,13)); PC(18:4(6Z,9Z,12Z,15Z)/18:2(10E,12Z)+=O(9)); PC(18:4(6Z,9Z,12Z,15Z)/18:2(9Z,11E)+=O(13)); PC(18:4(6Z,9Z,12Z,15Z)/18:3(10,12,15)-OH(9)); PC(18:4(6Z,9Z,12Z,15Z)/18:3(9,11,15)-OH(13)); PC(18:4(6Z,9Z,12Z,15Z)/20:3(5Z,11Z,14Z)-O(8,9)); PC(18:4(6Z,9Z,12Z,15Z)/20:3(5Z,8Z,11Z)-O(14R,15S)); PC(18:4(6Z,9Z,12Z,15Z)/20:3(5Z,8Z,14Z)-O(11S,12R)); PC(18:4(6Z,9Z,12Z,15Z)/20:3(6,8,11)-OH(5)); PC(18:4(6Z,9Z,12Z,15Z)/20:3(8Z,11Z,14Z)-2OH(5,6)); PC(18:4(6Z,9Z,12Z,15Z)/20:3(8Z,11Z,14Z)-O(5,6)); PC(18:4(6Z,9Z,12Z,15Z)/20:4(5E,8Z,12Z,14Z)-OH(11R)); PC(18:4(6Z,9Z,12Z,15Z)/20:4(5Z,7E,11Z,14Z)-OH(9)); PC(18:4(6Z,9Z,12Z,15Z)/20:4(5Z,8Z,10E,14Z)-OH(12S)); PC(18:4(6Z,9Z,12Z,15Z)/20:4(5Z,8Z,11Z,13E)+=O(15)); PC(18:4(6Z,9Z,12Z,15Z)/20:4(5Z,8Z,11Z,13E)-OH(15S)); PC(18:4(6Z,9Z,12Z,15Z)/20:4(5Z,8Z,11Z,14Z)-OH(16R)); PC(18:4(6Z,9Z,12Z,15Z)/20:4(5Z,8Z,11Z,14Z)-OH(17)); PC(18:4(6Z,9Z,12Z,15Z)/20:4(5Z,8Z,11Z,14Z)-OH(18R)); PC(18:4(6Z,9Z,12Z,15Z)/20:4(5Z,8Z,11Z,14Z)-OH(19S)); PC(18:4(6Z,9Z,12Z,15Z)/20:4(5Z,8Z,11Z,14Z)-OH(20)); PC(18:4(6Z,9Z,12Z,15Z)/20:4(6E,8Z,11Z,13E)-2OH(5S,15S)); PC(18:4(6Z,9Z,12Z,15Z)/20:4(6E,8Z,11Z,14Z)+=O(5)); PC(18:4(6Z,9Z,12Z,15Z)/20:4(6E,8Z,11Z,14Z)-OH(5S)); PC(18:4(6Z,9Z,12Z,15Z)/20:4(6Z,8E,10E,14Z)-2OH(5S,12R)); PC(18:4(6Z,9Z,12Z,15Z)/20:4(7E,9E,11Z,13E)-3OH(5S,6R,15S)); PC(18:4(6Z,9Z,12Z,15Z)/20:4(8Z,11Z,14Z,17Z)-2OH(5S,6R)); PC(18:4(6Z,9Z,12Z,15Z)/20:5(5Z,8Z,10E,14Z,17Z)-OH(12)); PC(18:4(6Z,9Z,12Z,15Z)/20:5(5Z,8Z,11Z,14Z,16E)-OH(18)); PC(18:4(6Z,9Z,12Z,15Z)/20:5(5Z,8Z,11Z,14Z,16E)-OH(18R)); PC(18:4(6Z,9Z,12Z,15Z)/20:5(6E,8Z,11Z,14Z,17Z)-OH(5)); PC(18:4(6Z,9Z,12Z,15Z)/20:5(7Z,9Z,11E,13E,17Z)-3OH(5,6,15)); PC(18:4(6Z,9Z,12Z,15Z)/22:5(4Z,7Z,10Z,13Z,19Z)-O(16,17)); PC(18:4(6Z,9Z,12Z,15Z)/22:6(4Z,7Z,10Z,12E,16Z,19Z)-OH(14)); PC(18:4(6Z,9Z,12Z,15Z)/22:6(4Z,7Z,10Z,13E,15E,19Z)-OH(17)); PC(18:4(6Z,9Z,12Z,15Z)/22:6(4Z,7Z,11E,13Z,15E,19Z)-2OH(10S,17)); PC(18:4(6Z,9Z,12Z,15Z)/22:6(4Z,8Z,10Z,13Z,16Z,19Z)-OH(7)); PC(18:4(6Z,9Z,12Z,15Z)/22:6(5Z,7Z,10Z,13Z,16Z,19Z)-OH(4)); PC(18:4(6Z,9Z,12Z,15Z)/22:6(5Z,8E,10Z,13Z,15E,19Z)-2OH(7S, 17S)); PC(18:4(6Z,9Z,12Z,15Z)/5-iso PGF2VI); PC(18:4(6Z,9Z,12Z,15Z)/6 keto-PGF1alpha); PC(18:4(6Z,9Z,12Z,15Z)/LTE4); PC(18:4(6Z,9Z,12Z,15Z)/PGD1); PC(18:4(6Z,9Z,12Z,15Z)/PGD2); PC(18:4(6Z,9Z,12Z,15Z)/PGE1); PC(18:4(6Z,9Z,12Z,15Z)/PGE2); PC(18:4(6Z,9Z,12Z,15Z)/PGF1alpha); PC(18:4(6Z,9Z,12Z,15Z)/PGF2alpha); PC(18:4(6Z,9Z,12Z,15Z)/PGJ2); PC(18:4(6Z,9Z,12Z,15Z)/TXB2); PC(20:0/18:1(12Z)-2OH(9,10)); PC(20:0/18:1(12Z)-O(9S,10R)); PC(20:0/18:1(9Z)-O(12,13)); PC(20:0/18:2(10E,12Z)+=O(9)); PC(20:0/18:2(9Z,11E)+=O(13)); PC(20:0/18:3(10,12,15)-OH(9)); PC(20:0/18:3(9,11,15)-OH(13)); PC(20:0/20:3(5Z,11Z,14Z)-O(8,9)); PC(20:0/20:3(5Z,8Z,11Z)-O(14R,15S)); PC(20:0/20:3(5Z,8Z,14Z)-O(11S,12R)); PC(20:0/20:3(6,8,11)-OH(5)); PC(20:0/20:3(8Z,11Z,14Z)-2OH(5,6)); PC(20:0/20:3(8Z,11Z,14Z)-O(5,6)); PC(20:0/20:4(5E,8Z,12Z,14Z)-OH(11R)); PC(20:0/20:4(5Z,7E,11Z,14Z)-OH(9)); PC(20:0/20:4(5Z,8Z,10E,14Z)-OH(12S)); PC(20:0/20:4(5Z,8Z,11Z,13E)+=O(15)); PC(20:0/20:4(5Z,8Z,11Z,13E)-OH(15S)); PC(20:0/20:4(5Z,8Z,11Z,14Z)-OH(16R)); PC(20:0/20:4(5Z,8Z,11Z,14Z)-OH(17)); PC(20:0/20:4(5Z,8Z,11Z,14Z)-OH(18R)); PC(20:0/20:4(5Z,8Z,11Z,14Z)-OH(19S)); PC(20:0/20:4(5Z,8Z,11Z,14Z)-OH(20)); PC(20:0/20:4(6E,8Z,11Z,13E)-2OH(5S,15S)); PC(20:0/20:4(6E,8Z,11Z,14Z)+=O(5)); PC(20:0/20:4(6E,8Z,11Z,14Z)-OH(5S)); PC(20:0/20:4(6Z,8E,10E,14Z)-2OH(5S,12R)); PC(20:0/20:4(7E,9E,11Z,13E)-3OH(5S,6R,15S)); PC(20:0/20:4(8Z,11Z,14Z,17Z)-2OH(5S,6R)); PC(20:0/20:5(5Z,8Z,10E,14Z,17Z)-OH(12)); PC(20:0/20:5(5Z,8Z,11Z,14Z,16E)-OH(18)); PC(20:0/20:5(5Z,8Z,11Z,14Z,16E)-OH(18R)); PC(20:0/20:5(6E,8Z,11Z,14Z,17Z)-OH(5)); PC(20:0/20:5(7Z,9Z,11E,13E,17Z)-3OH(5,6,15)); PC(20:0/22:5(4Z,7Z,10Z,13Z,19Z)-O(16,17)); PC(20:0/22:6(4Z,7Z,10Z,12E,16Z,19Z)-OH(14)); PC(20:0/22:6(4Z,7Z,10Z,13E,15E,19Z)-OH(17)); PC(20:0/22:6(4Z,7Z,11E,13Z,15E,19Z)-2OH(10S,17)); PC(20:0/22:6(4Z,8Z,10Z,13Z,16Z,19Z)-OH(7)); PC(20:0/22:6(5Z,7Z,10Z,13Z,16Z,19Z)-OH(4)); PC(20:0/22:6(5Z,8E,10Z,13Z,15E,19Z)-2OH(7S, 17S)); PC(20:0/5-iso PGF2VI); PC(20:0/6 keto-PGF1alpha); PC(20:0/LTE4); PC(20:0/PGD1); PC(20:0/PGD2); PC(20:0/PGE1); PC(20:0/PGE2); PC(20:0/PGF1alpha); PC(20:0/PGF2alpha); PC(20:0/PGJ2); PC(20:0/TXB2); PC(20:1(11Z)/18:1(12Z)-2OH(9,10)); PC(20:1(11Z)/18:1(12Z)-O(9S,10R)); PC(20:1(11Z)/18:1(9Z)-O(12,13)); PC(20:1(11Z)/18:2(10E,12Z)+=O(9)); PC(20:1(11Z)/18:2(9Z,11E)+=O(13)); PC(20:1(11Z)/18:3(10,12,15)-OH(9)); PC(20:1(11Z)/18:3(9,11,15)-OH(13)); PC(20:1(11Z)/20:3(5Z,11Z,14Z)-O(8,9)); PC(20:1(11Z)/20:3(5Z,8Z,11Z)-O(14R,15S)); PC(20:1(11Z)/20:3(5Z,8Z,14Z)-O(11S,12R)); PC(20:1(11Z)/20:3(6,8,11)-OH(5)); PC(20:1(11Z)/20:3(8Z,11Z,14Z)-2OH(5,6)); PC(20:1(11Z)/20:3(8Z,11Z,14Z)-O(5,6)); PC(20:1(11Z)/20:4(5E,8Z,12Z,14Z)-OH(11R)); PC(20:1(11Z)/20:4(5Z,7E,11Z,14Z)-OH(9)); PC(20:1(11Z)/20:4(5Z,8Z,10E,14Z)-OH(12S)); PC(20:1(11Z)/20:4(5Z,8Z,11Z,13E)+=O(15)); PC(20:1(11Z)/20:4(5Z,8Z,11Z,13E)-OH(15S)); PC(20:1(11Z)/20:4(5Z,8Z,11Z,14Z)-OH(16R)); PC(20:1(11Z)/20:4(5Z,8Z,11Z,14Z)-OH(17)); PC(20:1(11Z)/20:4(5Z,8Z,11Z,14Z)-OH(18R)); PC(20:1(11Z)/20:4(5Z,8Z,11Z,14Z)-OH(19S)); PC(20:1(11Z)/20:4(5Z,8Z,11Z,14Z)-OH(20)); PC(20:1(11Z)/20:4(6E,8Z,11Z,13E)-2OH(5S,15S)); PC(20:1(11Z)/20:4(6E,8Z,11Z,14Z)+=O(5)); PC(20:1(11Z)/20:4(6E,8Z,11Z,14Z)-OH(5S)); PC(20:1(11Z)/20:4(6Z,8E,10E,14Z)-2OH(5S,12R)); PC(20:1(11Z)/20:4(7E,9E,11Z,13E)-3OH(5S,6R,15S)); PC(20:1(11Z)/20:4(8Z,11Z,14Z,17Z)-2OH(5S,6R)); PC(20:1(11Z)/20:5(5Z,8Z,10E,14Z,17Z)-OH(12)); PC(20:1(11Z)/20:5(5Z,8Z,11Z,14Z,16E)-OH(18)); PC(20:1(11Z)/20:5(5Z,8Z,11Z,14Z,16E)-OH(18R)); PC(20:1(11Z)/20:5(6E,8Z,11Z,14Z,17Z)-OH(5)); PC(20:1(11Z)/20:5(7Z,9Z,11E,13E,17Z)-3OH(5,6,15)); PC(20:1(11Z)/22:5(4Z,7Z,10Z,13Z,19Z)-O(16,17)); PC(20:1(11Z)/22:6(4Z,7Z,10Z,12E,16Z,19Z)-OH(14)); PC(20:1(11Z)/22:6(4Z,7Z,10Z,13E,15E,19Z)-OH(17)); PC(20:1(11Z)/22:6(4Z,7Z,11E,13Z,15E,19Z)-2OH(10S,17)); PC(20:1(11Z)/22:6(4Z,8Z,10Z,13Z,16Z,19Z)-OH(7)); PC(20:1(11Z)/22:6(5Z,7Z,10Z,13Z,16Z,19Z)-OH(4)); PC(20:1(11Z)/22:6(5Z,8E,10Z,13Z,15E,19Z)-2OH(7S, 17S)); PC(20:1(11Z)/5-iso PGF2VI); PC(20:1(11Z)/6 keto-PGF1alpha); PC(20:1(11Z)/LTE4); PC(20:1(11Z)/PGD1); PC(20:1(11Z)/PGD2); PC(20:1(11Z)/PGE1); PC(20:1(11Z)/PGE2); PC(20:1(11Z)/PGF1alpha); PC(20:1(11Z)/PGF2alpha); PC(20:1(11Z)/PGJ2); PC(20:1(11Z)/TXB2); PC(20:2(11Z,14Z)/18:1(12Z)-2OH(9,10)); PC(20:2(11Z,14Z)/18:1(12Z)-O(9S,10R)); PC(20:2(11Z,14Z)/18:1(9Z)-O(12,13)); PC(20:2(11Z,14Z)/18:2(10E,12Z)+=O(9)); PC(20:2(11Z,14Z)/18:2(9Z,11E)+=O(13)); PC(20:2(11Z,14Z)/18:3(10,12,15)-OH(9)); PC(20:2(11Z,14Z)/18:3(9,11,15)-OH(13)); PC(20:2(11Z,14Z)/20:3(5Z,11Z,14Z)-O(8,9)); PC(20:2(11Z,14Z)/20:3(5Z,8Z,11Z)-O(14R,15S)); PC(20:2(11Z,14Z)/20:3(5Z,8Z,14Z)-O(11S,12R)); PC(20:2(11Z,14Z)/20:3(6,8,11)-OH(5)); PC(20:2(11Z,14Z)/20:3(8Z,11Z,14Z)-2OH(5,6)); PC(20:2(11Z,14Z)/20:3(8Z,11Z,14Z)-O(5,6)); PC(20:2(11Z,14Z)/20:4(5E,8Z,12Z,14Z)-OH(11R)); PC(20:2(11Z,14Z)/20:4(5Z,7E,11Z,14Z)-OH(9)); PC(20:2(11Z,14Z)/20:4(5Z,8Z,10E,14Z)-OH(12S)); PC(20:2(11Z,14Z)/20:4(5Z,8Z,11Z,13E)+=O(15)); PC(20:2(11Z,14Z)/20:4(5Z,8Z,11Z,13E)-OH(15S)); PC(20:2(11Z,14Z)/20:4(5Z,8Z,11Z,14Z)-OH(16R)); PC(20:2(11Z,14Z)/20:4(5Z,8Z,11Z,14Z)-OH(17)); PC(20:2(11Z,14Z)/20:4(5Z,8Z,11Z,14Z)-OH(18R)); PC(20:2(11Z,14Z)/20:4(5Z,8Z,11Z,14Z)-OH(19S)); PC(20:2(11Z,14Z)/20:4(5Z,8Z,11Z,14Z)-OH(20)); PC(20:2(11Z,14Z)/20:4(6E,8Z,11Z,13E)-2OH(5S,15S)); PC(20:2(11Z,14Z)/20:4(6E,8Z,11Z,14Z)+=O(5)); PC(20:2(11Z,14Z)/20:4(6E,8Z,11Z,14Z)-OH(5S)); PC(20:2(11Z,14Z)/20:4(6Z,8E,10E,14Z)-2OH(5S,12R)); PC(20:2(11Z,14Z)/20:4(7E,9E,11Z,13E)-3OH(5S,6R,15S)); PC(20:2(11Z,14Z)/20:4(8Z,11Z,14Z,17Z)-2OH(5S,6R)); PC(20:2(11Z,14Z)/20:5(5Z,8Z,10E,14Z,17Z)-OH(12)); PC(20:2(11Z,14Z)/20:5(5Z,8Z,11Z,14Z,16E)-OH(18)); PC(20:2(11Z,14Z)/20:5(5Z,8Z,11Z,14Z,16E)-OH(18R)); PC(20:2(11Z,14Z)/20:5(6E,8Z,11Z,14Z,17Z)-OH(5)); PC(20:2(11Z,14Z)/20:5(7Z,9Z,11E,13E,17Z)-3OH(5,6,15)); PC(20:2(11Z,14Z)/22:5(4Z,7Z,10Z,13Z,19Z)-O(16,17)); PC(20:2(11Z,14Z)/22:6(4Z,7Z,10Z,12E,16Z,19Z)-OH(14)); PC(20:2(11Z,14Z)/22:6(4Z,7Z,10Z,13E,15E,19Z)-OH(17)); PC(20:2(11Z,14Z)/22:6(4Z,7Z,11E,13Z,15E,19Z)-2OH(10S,17)); PC(20:2(11Z,14Z)/22:6(4Z,8Z,10Z,13Z,16Z,19Z)-OH(7)); PC(20:2(11Z,14Z)/22:6(5Z,7Z,10Z,13Z,16Z,19Z)-OH(4)); PC(20:2(11Z,14Z)/22:6(5Z,8E,10Z,13Z,15E,19Z)-2OH(7S, 17S)); PC(20:2(11Z,14Z)/5-iso PGF2VI); PC(20:2(11Z,14Z)/6 keto-PGF1alpha); PC(20:2(11Z,14Z)/LTE4); PC(20:2(11Z,14Z)/PGD1); PC(20:2(11Z,14Z)/PGD2); PC(20:2(11Z,14Z)/PGE1); PC(20:2(11Z,14Z)/PGE2); PC(20:2(11Z,14Z)/PGF1alpha); PC(20:2(11Z,14Z)/PGF2alpha); PC(20:2(11Z,14Z)/PGJ2); PC(20:2(11Z,14Z)/TXB2); PC(20:3(5Z,11Z,14Z)-O(8,9)/14:0); PC(20:3(5Z,11Z,14Z)-O(8,9)/14:1(9Z)); PC(20:3(5Z,11Z,14Z)-O(8,9)/15:0); PC(20:3(5Z,11Z,14Z)-O(8,9)/16:0); PC(20:3(5Z,11Z,14Z)-O(8,9)/16:1(9Z)); PC(20:3(5Z,11Z,14Z)-O(8,9)/17:0); PC(20:3(5Z,11Z,14Z)-O(8,9)/18:0); PC(20:3(5Z,11Z,14Z)-O(8,9)/18:1(11Z)); PC(20:3(5Z,11Z,14Z)-O(8,9)/18:1(9Z)); PC(20:3(5Z,11Z,14Z)-O(8,9)/18:2(9Z,12Z)); PC(20:3(5Z,11Z,14Z)-O(8,9)/18:3(6Z,9Z,12Z)); PC(20:3(5Z,11Z,14Z)-O(8,9)/18:3(9Z,12Z,15Z)); PC(20:3(5Z,11Z,14Z)-O(8,9)/18:4(6Z,9Z,12Z,15Z)); PC(20:3(5Z,11Z,14Z)-O(8,9)/20:0); PC(20:3(5Z,11Z,14Z)-O(8,9)/20:1(11Z)); PC(20:3(5Z,11Z,14Z)-O(8,9)/20:2(11Z,14Z)); PC(20:3(5Z,11Z,14Z)-O(8,9)/20:3(8Z,11Z,14Z)); PC(20:3(5Z,11Z,14Z)-O(8,9)/20:4(5Z,8Z,11Z,14Z)); PC(20:3(5Z,11Z,14Z)-O(8,9)/20:4(8Z,11Z,14Z,17Z)); PC(20:3(5Z,11Z,14Z)-O(8,9)/20:5(5Z,8Z,11Z,14Z,17Z)); PC(20:3(5Z,11Z,14Z)-O(8,9)/22:0); PC(20:3(5Z,11Z,14Z)-O(8,9)/22:1(13Z)); PC(20:3(5Z,11Z,14Z)-O(8,9)/22:2(13Z,16Z)); PC(20:3(5Z,11Z,14Z)-O(8,9)/22:3(10Z,13Z,16Z)); PC(20:3(5Z,11Z,14Z)-O(8,9)/22:4(7Z,10Z,13Z,16Z)); PC(20:3(5Z,11Z,14Z)-O(8,9)/22:5(4Z,7Z,10Z,13Z,16Z)); PC(20:3(5Z,11Z,14Z)-O(8,9)/22:5(7Z,10Z,13Z,16Z,19Z)); PC(20:3(5Z,11Z,14Z)-O(8,9)/22:6(4Z,7Z,10Z,13Z,16Z,19Z)); PC(20:3(5Z,11Z,14Z)-O(8,9)/24:0); PC(20:3(5Z,11Z,14Z)-O(8,9)/24:1(15Z)); PC(20:3(5Z,11Z,14Z)-O(8,9)/2:0); PC(20:3(5Z,11Z,14Z)-O(8,9)/DiMe(11,3)); PC(20:3(5Z,11Z,14Z)-O(8,9)/DiMe(11,5)); PC(20:3(5Z,11Z,14Z)-O(8,9)/DiMe(13,5)); PC(20:3(5Z,11Z,14Z)-O(8,9)/DiMe(9,3)); PC(20:3(5Z,11Z,14Z)-O(8,9)/DiMe(9,5)); PC(20:3(5Z,11Z,14Z)-O(8,9)/P-16:0); PC(20:3(5Z,11Z,14Z)-O(8,9)/P-18:0); PC(20:3(5Z,11Z,14Z)-O(8,9)/P-18:1(11Z)); PC(20:3(5Z,11Z,14Z)-O(8,9)/P-18:1(9Z)); PC(20:3(5Z,8Z,11Z)-O(14R,15S)/14:0); PC(20:3(5Z,8Z,11Z)-O(14R,15S)/14:1(9Z)); PC(20:3(5Z,8Z,11Z)-O(14R,15S)/15:0); PC(20:3(5Z,8Z,11Z)-O(14R,15S)/16:0); PC(20:3(5Z,8Z,11Z)-O(14R,15S)/16:1(9Z)); PC(20:3(5Z,8Z,11Z)-O(14R,15S)/17:0); PC(20:3(5Z,8Z,11Z)-O(14R,15S)/18:0); PC(20:3(5Z,8Z,11Z)-O(14R,15S)/18:1(11Z)); PC(20:3(5Z,8Z,11Z)-O(14R,15S)/18:1(9Z)); PC(20:3(5Z,8Z,11Z)-O(14R,15S)/18:2(9Z,12Z)); PC(20:3(5Z,8Z,11Z)-O(14R,15S)/18:3(6Z,9Z,12Z)); PC(20:3(5Z,8Z,11Z)-O(14R,15S)/18:3(9Z,12Z,15Z)); PC(20:3(5Z,8Z,11Z)-O(14R,15S)/18:4(6Z,9Z,12Z,15Z)); PC(20:3(5Z,8Z,11Z)-O(14R,15S)/20:0); PC(20:3(5Z,8Z,11Z)-O(14R,15S)/20:1(11Z)); PC(20:3(5Z,8Z,11Z)-O(14R,15S)/20:2(11Z,14Z)); PC(20:3(5Z,8Z,11Z)-O(14R,15S)/20:3(5Z,8Z,11Z)); PC(20:3(5Z,8Z,11Z)-O(14R,15S)/20:3(8Z,11Z,14Z)); PC(20:3(5Z,8Z,11Z)-O(14R,15S)/20:4(5Z,8Z,11Z,14Z)); PC(20:3(5Z,8Z,11Z)-O(14R,15S)/20:4(8Z,11Z,14Z,17Z)); PC(20:3(5Z,8Z,11Z)-O(14R,15S)/20:5(5Z,8Z,11Z,14Z,17Z)); PC(20:3(5Z,8Z,11Z)-O(14R,15S)/22:0); PC(20:3(5Z,8Z,11Z)-O(14R,15S)/22:1(13Z)); PC(20:3(5Z,8Z,11Z)-O(14R,15S)/22:2(13Z,16Z)); PC(20:3(5Z,8Z,11Z)-O(14R,15S)/22:3(10Z,13Z,16Z)); PC(20:3(5Z,8Z,11Z)-O(14R,15S)/22:4(7Z,10Z,13Z,16Z)); PC(20:3(5Z,8Z,11Z)-O(14R,15S)/22:5(4Z,7Z,10Z,13Z,16Z)); PC(20:3(5Z,8Z,11Z)-O(14R,15S)/22:5(7Z,10Z,13Z,16Z,19Z)); PC(20:3(5Z,8Z,11Z)-O(14R,15S)/22:6(4Z,7Z,10Z,13Z,16Z,19Z)); PC(20:3(5Z,8Z,11Z)-O(14R,15S)/24:0); PC(20:3(5Z,8Z,11Z)-O(14R,15S)/24:1(15Z)); PC(20:3(5Z,8Z,11Z)-O(14R,15S)/2:0); PC(20:3(5Z,8Z,11Z)-O(14R,15S)/DiMe(11,3)); PC(20:3(5Z,8Z,11Z)-O(14R,15S)/DiMe(11,5)); PC(20:3(5Z,8Z,11Z)-O(14R,15S)/DiMe(13,5)); PC(20:3(5Z,8Z,11Z)-O(14R,15S)/DiMe(9,3)); PC(20:3(5Z,8Z,11Z)-O(14R,15S)/DiMe(9,5)); PC(20:3(5Z,8Z,11Z)-O(14R,15S)/P-16:0); PC(20:3(5Z,8Z,11Z)-O(14R,15S)/P-18:0); PC(20:3(5Z,8Z,11Z)-O(14R,15S)/P-18:1(11Z)); PC(20:3(5Z,8Z,11Z)-O(14R,15S)/P-18:1(9Z)); PC(20:3(5Z,8Z,11Z)/18:1(12Z)-2OH(9,10)); PC(20:3(5Z,8Z,11Z)/18:1(12Z)-O(9S,10R)); PC(20:3(5Z,8Z,11Z)/18:1(9Z)-O(12,13)); PC(20:3(5Z,8Z,11Z)/18:2(10E,12Z)+=O(9)); PC(20:3(5Z,8Z,11Z)/18:2(9Z,11E)+=O(13)); PC(20:3(5Z,8Z,11Z)/18:3(10,12,15)-OH(9)); PC(20:3(5Z,8Z,11Z)/18:3(9,11,15)-OH(13)); PC(20:3(5Z,8Z,11Z)/20:3(5Z,11Z,14Z)-O(8,9)); PC(20:3(5Z,8Z,11Z)/20:3(5Z,8Z,11Z)-O(14R,15S)); PC(20:3(5Z,8Z,11Z)/20:3(5Z,8Z,14Z)-O(11S,12R)); PC(20:3(5Z,8Z,11Z)/20:3(6,8,11)-OH(5)); PC(20:3(5Z,8Z,11Z)/20:3(8Z,11Z,14Z)-2OH(5,6)); PC(20:3(5Z,8Z,11Z)/20:3(8Z,11Z,14Z)-O(5,6)); PC(20:3(5Z,8Z,11Z)/20:4(5E,8Z,12Z,14Z)-OH(11R)); PC(20:3(5Z,8Z,11Z)/20:4(5Z,7E,11Z,14Z)-OH(9)); PC(20:3(5Z,8Z,11Z)/20:4(5Z,8Z,10E,14Z)-OH(12S)); PC(20:3(5Z,8Z,11Z)/20:4(5Z,8Z,11Z,13E)+=O(15)); PC(20:3(5Z,8Z,11Z)/20:4(5Z,8Z,11Z,13E)-OH(15S)); PC(20:3(5Z,8Z,11Z)/20:4(5Z,8Z,11Z,14Z)-OH(16R)); PC(20:3(5Z,8Z,11Z)/20:4(5Z,8Z,11Z,14Z)-OH(17)); PC(20:3(5Z,8Z,11Z)/20:4(5Z,8Z,11Z,14Z)-OH(18R)); PC(20:3(5Z,8Z,11Z)/20:4(5Z,8Z,11Z,14Z)-OH(19S)); PC(20:3(5Z,8Z,11Z)/20:4(5Z,8Z,11Z,14Z)-OH(20)); PC(20:3(5Z,8Z,11Z)/20:4(6E,8Z,11Z,13E)-2OH(5S,15S)); PC(20:3(5Z,8Z,11Z)/20:4(6E,8Z,11Z,14Z)+=O(5)); PC(20:3(5Z,8Z,11Z)/20:4(6E,8Z,11Z,14Z)-OH(5S)); PC(20:3(5Z,8Z,11Z)/20:4(6Z,8E,10E,14Z)-2OH(5S,12R)); PC(20:3(5Z,8Z,11Z)/20:4(7E,9E,11Z,13E)-3OH(5S,6R,15S)); PC(20:3(5Z,8Z,11Z)/20:4(8Z,11Z,14Z,17Z)-2OH(5S,6R)); PC(20:3(5Z,8Z,11Z)/20:5(5Z,8Z,10E,14Z,17Z)-OH(12)); PC(20:3(5Z,8Z,11Z)/20:5(5Z,8Z,11Z,14Z,16E)-OH(18)); PC(20:3(5Z,8Z,11Z)/20:5(5Z,8Z,11Z,14Z,16E)-OH(18R)); PC(20:3(5Z,8Z,11Z)/20:5(6E,8Z,11Z,14Z,17Z)-OH(5)); PC(20:3(5Z,8Z,11Z)/20:5(7Z,9Z,11E,13E,17Z)-3OH(5,6,15))